# Cardiolipin Biosynthesis CL(14:0/14:1(9Z)/16:0/18:0) (SMP0096329, PW097352)

Organism: Drosophila melanogaster
Category: Metabolic

## Description
Cardiolipin (CL) is an important component of the inner mitochondrial membrane where it constitutes about 20% of the total lipid composition. It is essential for the optimal function of numerous enzymes that are involved in mitochondrial energy metabolism (Wikipedia). Cardiolipin biosynthesis occurs mainly in the mitochondria, but there also exists an alternative synthesis route for CDP-diacylglycerol that takes place in the endoplasmic reticulum. This second route may supplement this pathway. All membrane-localized enzymes are coloured dark green in the image. First, dihydroxyacetone phosphate (or glycerone phosphate) from glycolysis is used by the cytosolic enzyme glycerol-3-phosphate dehydrogenase [NAD(+)] to synthesize sn-glycerol 3-phosphate. Second, the mitochondrial outer membrane enzyme glycerol-3-phosphate acyltransferase esterifies an acyl-group to the sn-1 position of sn-glycerol 3-phosphate to form 1-acyl-sn-glycerol 3-phosphate (lysophosphatidic acid or LPA). Third, the enzyme 1-acyl-sn-glycerol-3-phosphate acyltransferase converts LPA into phosphatidic acid (PA or 1,2-diacyl-sn-glycerol 3-phosphate) by esterifying an acyl-group to the sn-2 position of the glycerol backbone. PA is then transferred to the inner mitochondrial membrane to continue cardiolipin synthesis. Fourth, magnesium-dependent phosphatidate cytidylyltransferase catalyzes the conversion of PA into CDP-diacylglycerol. Fifth, CDP-diacylglycerol--glycerol-3-phosphate 3-phosphatidyltransferase synthesizes phosphatidylglycerophosphate (PGP). Sixth, phosphatidylglycerophosphatase and protein-tyrosine phosphatase dephosphorylates PGP to form phosphatidylglycerol (PG). Last, cardiolipin synthase catalyzes the synthesis of cardiolipin by transferring a phosphatidyl group from a second CDP-diacylglycerol to PG. It requires a divalent metal cation cofactor.

## Steps
1. NADH + Dihydroxyacetone phosphate + Hydrogen Ion => NAD + Glycerol 3-phosphate; catalysed by Glycerol-3-phosphate dehydrogenase [NAD(+)], cytoplasmic (Gpdh)
2. Tetradecanoyl-CoA + Glycerol 3-phosphate => Coenzyme A + LPA(14:0/0:0); catalysed by BcDNA.GH07066 (mino)
3. LPA(14:0/0:0) + Myristoleoyl-CoA => Coenzyme A + PA(14:0/14:1(9Z)); catalysed by 1-acyl-sn-glycerol-3-phosphate acyltransferase (Agpat1)
4. Transport: PA(14:0/14:1(9Z)) [Mitochondrial Outer Membrane] => PA(14:0/14:1(9Z)) [Mitochondrial Inner Membrane]
5. PA(14:0/14:1(9Z)) + Cytidine triphosphate => CDP-DG(14:0/14:1(9Z)) + Pyrophosphate; catalysed by Phosphatidate cytidylyltransferase (CdsA-RA); EC 2.7.7.41
6. CDP-DG(14:0/14:1(9Z)) + Glycerol 3-phosphate => Cytidine monophosphate + PGP(14:0/14:1(9Z)); catalysed by CDP-diacylglycerol--glycerol-3-phosphate 3-phosphatidyltransferase (PL D); EC 2.7.8.5
7. Water + PGP(14:0/14:1(9Z)) => PG(14:0/14:1(9Z)) + Phosphate; catalysed by Phosphatidylglycerophosphatase and protein-tyrosine phosphatase 1 (PTPMT1)
8. CDP-DG(16:0/18:0) + PG(14:0/14:1(9Z)) => Cytidine monophosphate + CL(14:0/14:1(9Z)/16:0/18:0); catalysed by Probable cardiolipin synthase (CMP-forming) (CLS)

## Linked pathways
Glycolysis via Dihydroxyacetone phosphate

## Proteins
Phosphatidate cytidylyltransferase (CdsA-RA, B6IDT4); BcDNA.GH07066 (mino, Q9Y137); 1-acyl-sn-glycerol-3-phosphate acyltransferase (Agpat1, Q9VYJ4); Glycerol-3-phosphate dehydrogenase [NAD(+)], cytoplasmic (Gpdh, Q9VML0); CDP-diacylglycerol--glycerol-3-phosphate 3-phosphatidyltransferase (PL D, Q9VE36); Phosphatidylglycerophosphatase and protein-tyrosine phosphatase 1 (PTPMT1, Q9VCI6); Probable cardiolipin synthase (CMP-forming) (CLS, Q9VBN4)

## Metabolites
CDP-DG(14:0/14:1(9Z)); CDP-DG(16:0/18:0); CL(14:0/14:1(9Z)/16:0/18:0); Coenzyme A; Cytidine monophosphate; Cytidine triphosphate; Dihydroxyacetone phosphate; Glycerol 3-phosphate; Hydrogen Ion; LPA(14:0/0:0); Myristoleoyl-CoA; NAD; NADH; PA(14:0/14:1(9Z)); PG(14:0/14:1(9Z)); PGP(14:0/14:1(9Z)); Phosphate; Pyrophosphate; Tetradecanoyl-CoA; Water